filtered-Reactions.tbl (DriesClose/Validation-PaRMMoSaHN): D-galacturonate degradation I
Organism: an organism or community that the file does not name
8 reactions and 8 genes.

reaction | equation | compartment | EC | gene rule | PMID
D-glucuronate aldose-ketose-isomerase | Glucuronate <=> D-Fructuronate | cytosol | 5.3.1.12 | EGBHEG_00405 or EGBHEG_07780 or EGBHEG_11005 or EGBHEG_26350 | -
D-glucuronate aldose-ketose-isomerase | beta-D-Glucuronic acid <=> D-Fructuronate | cytosol | 5.3.1.12 | EGBHEG_00405 or EGBHEG_07780 or EGBHEG_11005 or EGBHEG_26350 | -
D-altronate hydro-lyase (2-dehydro-3-deoxy-D-gluconate-forming) | D-Altronate => H2O + 2-keto-3-deoxygluconate | cytosol | 4.2.1.7 | EGBHEG_00440 | -
ATP:2-dehydro-3-deoxy-D-gluconate 6-phosphotransferase | ATP + 2-keto-3-deoxygluconate => H+ + ADP + 2-Keto-3-deoxy-6-phosphogluconate | cytosol | 2.7.1.178, 2.7.1.45 | EGBHEG_24955 | -
ATP:2-dehydro-3-deoxy-D-gluconate 6-phosphotransferase | ATP + 2-keto-3-deoxygluconate => H+ + ADP + 2-Dehydro-3-deoxy-D-galactonate 6-phosphate | cytosol | 2.7.1.178, 2.7.1.45 | EGBHEG_24955 | -
D-Galacturonate aldose-ketose-isomerase | D-Galacturonate <=> D-Tagaturonate | cytosol | 5.3.1.12 | EGBHEG_00405 or EGBHEG_07780 or EGBHEG_11005 or EGBHEG_26350 | -
D-Altronate:NAD+ 3-oxidoreductase | NAD + D-Altronate <=> H+ + NADH + D-Tagaturonate | cytosol | 1.1.1.58 | EGBHEG_00410 or EGBHEG_00435 | -
D-Galacturonate aldose-ketose-isomerase | galacturonate <=> D-Tagaturonate | cytosol | 5.3.1.12 | EGBHEG_00405 or EGBHEG_07780 or EGBHEG_11005 or EGBHEG_26350 | -